Path2Models BMID000000140239: Aminobenzoate degradation
Organism: Pseudomonas fluorescens (strain Pf-5 / ATCC BAA-477)
13 reactions and 20 genes.
The model assigns no subsystems; reactions are grouped by the KEGG pathway of their KEGG reaction, so a group may be only a fragment of its pathway. Arrows are two-way because the pipeline did not curate directions.

reaction | equation | compartment | EC | gene rule | PMID
MNXR1863_i: (S)-3-Hydroxybutanoyl-CoA hydro-lyase | H2O + crotonoyl-CoA(4-) <-> (S)-3-hydroxybutanoyl-CoA(4-) | intracellular | 4.2.1.-, 4.2.1.116, 4.2.1.17, 4.2.1.55 | PFL_1836 or PFL_1840 or PFL_1940 or PFL_3064 or PFL_3267 | -
MNXR6332_i: 4-Nitrophenyl phosphate phosphohydrolase | H2O + 4-nitrophenyl phosphate <-> H(+) + 4-nitrophenolate + phosphate | intracellular | 3.1.3.1, 3.1.3.2, 3.1.3.41 | PFL_0862 or PFL_0997 | -
MNXR9872_i: Nitrile aminohydrolase | 2 H2O + benzonitrile <-> NH4(+) + benzoate | intracellular | 3.5.5.1, 3.5.5.5, 3.5.5.7 | PFL_2909 | -
MNXR9831_i: Acylamide aminohydrolase | H2O + benzamide <-> NH4(+) + benzoate | intracellular | 3.5.1.13, 3.5.1.4, 3.5.5.1 | PFL_1346 or PFL_2778 or PFL_3681 or PFL_5178 | -
MNXR6101_i: Anthranilate,NADH:oxygen oxidoreductase (1,2-hydroxylating, deaminating, decarboxylating) | 3 H(+) + NADH(2-) + anthranilate + dioxygen <-> CO(2) + NH4(+) + catechol + NAD(+) | intracellular | 1.14.12.1 | PFL_0757 or PFL_0758 or PFL_0759 | -
MNXR5836_i: Anthranilate,NADPH:oxygen oxidoreductase (1,2-hydroxylating, deaminating, decarboxylating) | 3 H(+) + anthranilate + dioxygen + NADPH <-> CO(2) + NH4(+) + catechol + NADP(+) | intracellular | 1.14.12.1 | PFL_0757 or PFL_0758 or PFL_0759 | -
MNXR7078_i: benzoylformate carboxy-lyase (benzaldehyde-forming) | H(+) + phenylglyoxylate <-> CO(2) + benzaldehyde | intracellular | 4.1.1.7 | PFL_3478 | -
MNXR15111_i: 4-Hydroxybenzoylformate carboxy-lyase | H(+) + 4-hydroxyphenylglyoxylate <-> CO(2) + 4-hydroxybenzaldehyde | intracellular | 4.1.1.7 | PFL_3478 | -
MNXR5340_i: vanillate:oxygen oxidoreductase (demethylating) | H2O + 3,4-dihydroxybenzoate + formaldehyde + NAD(+) <-> H(+) + NADH(2-) + dioxygen + vanillate | intracellular | 1.14.13.82 | PFL_3471 or PFL_3472 | -
MNXR60471_i: R07668 | H(+) + cob(I)alamin + vanillate <-> 3,4-dihydroxybenzoate + Methylcobalamin | intracellular | 2.1.1.- | PFL_3471 or PFL_3472 | -
MNXR22490_i: RXN-2.c | 3,4-dihydroxybenzoate + 5-methyltetrahydrofolate(2-) <-> (6S)-5,6,7,8-tetrahydrofolate + vanillate | intracellular | 2.1.1.- | PFL_3471 or PFL_3472 | -
MNXR8588_i: 4-Hydroxybenzoate:CoA ligase (AMP-forming) | diphosphate(3-) + AMP + 4-hydroxybenzoyl-CoA(4-) <-> CoA + 4-hydroxybenzoate + ATP | intracellular | 6.2.1.27 | PFL_4762 | -
MNXR59847_i: R05420 | H2O + 4-sulfomuconolactone <-> H(+) + maleylacetate + HSO(3)(-) | intracellular | 3.1.1.-, 3.1.1.92 | PFL_0433 | -